# Cardiolipin Biosynthesis CL(22:5(7Z,10Z,13Z,16Z,19Z)/18:2(9Z,12Z)/20:5(5Z,8Z,11Z,14Z,17Z)/18:0) (SMP0325576)

Organism: Mus musculus
Category: Metabolite Pathway / Metabolic

## Description
Cardiolipin (CL) is an important component of the inner mitochondrial membrane where it constitutes about 20% of the total lipid composition. It is essential for the optimal function of numerous enzymes that are involved in mitochondrial energy metabolism (Wikipedia). Cardiolipin biosynthesis occurs mainly in the mitochondria, but there also exists an alternative synthesis route for CDP-diacylglycerol that takes place in the endoplasmic reticulum. This second route may supplement this pathway. All membrane-localized enzymes are coloured dark green in the image. First, dihydroxyacetone phosphate (or glycerone phosphate) from glycolysis is used by the cytosolic enzyme glycerol-3-phosphate dehydrogenase [NAD(+)] to synthesize sn-glycerol 3-phosphate. Second, the mitochondrial outer membrane enzyme glycerol-3-phosphate acyltransferase esterifies an acyl-group to the sn-1 position of sn-glycerol 3-phosphate to form 1-acyl-sn-glycerol 3-phosphate (lysophosphatidic acid or LPA). Third, the enzyme 1-acyl-sn-glycerol-3-phosphate acyltransferase converts LPA into phosphatidic acid (PA or 1,2-diacyl-sn-glycerol 3-phosphate) by esterifying an acyl-group to the sn-2 position of the glycerol backbone. PA is then transferred to the inner mitochondrial membrane to continue cardiolipin synthesis. Fourth, magnesium-dependent phosphatidate cytidylyltransferase catalyzes the conversion of PA into CDP-diacylglycerol. Fifth, CDP-diacylglycerol--glycerol-3-phosphate 3-phosphatidyltransferase synthesizes phosphatidylglycerophosphate (PGP). Sixth, phosphatidylglycerophosphatase and protein-tyrosine phosphatase dephosphorylates PGP to form phosphatidylglycerol (PG). Last, cardiolipin synthase catalyzes the synthesis of cardiolipin by transferring a phosphatidyl group from a second CDP-diacylglycerol to PG. It requires a divalent metal cation cofactor.

## References
PMID 3027100, PMID 3755721, PMID 3015943, PMID 1721057, PMID 16682971, PMID 16141072